Thiamine metabolism in Streptococcus pneumoniae SPN994039
Subsystem of Path2Models BMID000000142193, a genome-scale metabolic model of Streptococcus pneumoniae SPN994039. It holds 10 reactions and 11 genes.
The model assigns no subsystems; reactions are grouped by the KEGG pathway of their KEGG reaction, so a group may be only a fragment of its pathway. Arrows are two-way because the pipeline did not curate directions.

1. ATP:thiamine-diphosphate phosphotransferase (MNXR55955_i), EC 2.7.4.15, 2.7.6.2
   Thiamin triphosphate + ADP <=> ATP + Thiamine diphosphate  (intracellular)
   Genes: SPN994039_17340

2. ATP:thiamine diphosphotransferase (MNXR59170_i), EC 2.7.6.2
   H(+) + AMP + Thiamine diphosphate <=> ATP + Thiamine  (intracellular)
   Genes: SPN994039_17340

3. Thiamin hydrolase (MNXR59331_i), EC 3.5.99.2
   H2O + Thiamine <=> H(+) + 4-amino-5-hydroxymethyl-2-methylpyrimidine + 5-(2-hydroxyethyl)-4-methylthiazole  (intracellular)
   Genes: SPN994039_06450

4. ATP:4-amino-5-hydroxymethyl-2-methylpyrimidine 5-phosphotransferase (MNXR2985_i), EC 2.7.1.49
   H(+) + ADP + 4-amino-2-methyl-5-phosphonatomethylpyrimidine(2-) <=> ATP + 4-amino-5-hydroxymethyl-2-methylpyrimidine  (intracellular)
   Genes: SPN994039_06490

5. ATP:4-methyl-5-(2-hydroxyethyl)-thiazole 2-phosphotransferase (MNXR2946_i), EC 2.7.1.50
   H(+) + ADP + 4-methyl-5-(2-phosphonatooxyethyl)thiazole(2-) <=> ATP + 5-(2-hydroxyethyl)-4-methylthiazole  (intracellular)
   Genes: SPN994039_06400 or SPN994039_06470

6. Thiamin-triphosphate phosphohydrolase (MNXR55944_i), EC 3.6.1.28
   Thiamin triphosphate + H2O <=> H(+) + Thiamine diphosphate + phosphate  (intracellular)
   Genes: SPN994039_17340

7. L-cysteine:[ThiI] sulfurtransferase (MNXR48815_i), EC 2.8.1.7
   L-cysteine zwitterion + [Enzyme]-cysteine <=> L-alanine zwitterion + [Enzyme]-S-sulfanylcysteine  (intracellular)
   Genes: SPN994039_07690 or SPN994039_07790 or SPN994039_09930

8. R07461 (MNXR17315_i)
   [Enzyme]-S-sulfanylcysteine + C15813 <=> C15814  (intracellular)
   Genes: SPN994039_07800

9. ATP:4-amino-2-methyl-5-phosphomethylpyrimidine phosphotransferase (MNXR55840_i), EC 2.7.4.7
   2-Methyl-4-amino-5-hydroxymethylpyrimidine diphosphate + ADP <=> ATP + 4-amino-2-methyl-5-phosphonatomethylpyrimidine(2-)  (intracellular)
   Genes: SPN994039_06490

10. 2-methyl-4-amino-5-hydroxymethylpyrimidine-diphosphate:4-methyl-5-(2-phosphoethyl)-thiazole 2-methyl-4-aminopyridine-5-methenyltransferase (MNXR55960_i), EC 2.5.1.3
   H(+) + 2-Methyl-4-amino-5-hydroxymethylpyrimidine diphosphate + 4-methyl-5-(2-phosphonatooxyethyl)thiazole(2-) <=> diphosphate(3-) + thiamine(1+) monophosphate(2-)  (intracellular)
   Genes: SPN994039_06410 or SPN994039_06480

Genes: SPN994039_17340, SPN994039_06450, SPN994039_07800, SPN994039_07690, SPN994039_07790, SPN994039_09930, SPN994039_06400, SPN994039_06470, SPN994039_06490, SPN994039_06410, SPN994039_06480